One subsystem of Path2Models BMID000000141660, a genome-scale metabolic model of Staphylococcus aureus (strain COL): 28 reactions and 30 genes.
The model assigns no subsystems; reactions are grouped by the KEGG pathway of their KEGG reaction, so a group may be only a fragment of its pathway. Arrows are two-way because the pipeline did not curate directions.

1. UTP:alpha-D-glucose-1-phosphate uridylyltransferase, EC 2.7.7.9
   H(+) + diphosphate(3-) + UDP-D-glucose(2-) <-> H(+) + UTP (3-) + alpha-D-glucose 1-phosphate(2-)  (intracellular)
   Genes: SACOL2508

2. alpha-D-Glucose 1-phosphate 1,6-phosphomutase, EC 5.4.2.10, 5.4.2.2, 5.4.2.5, 5.4.2.6, 5.4.2.8
   alpha-D-glucose 6-phosphate(2-) <-> alpha-D-glucose 1-phosphate(2-)  (intracellular)
   Genes: SACOL2501

3. UTP:N-acetyl-alpha-D-glucosamine-1-phosphate uridylyltransferase, EC 2.7.7.23
   H(+) + diphosphate(3-) + UDP-N-acetyl-alpha-D-glucosamine(2-) <-> H(+) + UTP (3-) + N-acetyl-alpha-D-glucosamine 1-phosphate(2-)  (intracellular)
   Genes: SACOL0543

4. Acetyl-CoA:D-glucosamine-1-phosphate N-acetyltransferase, EC 2.3.1.157
   H(+) + CoA + N-acetyl-alpha-D-glucosamine 1-phosphate(2-) <-> acetyl-CoA(4-) + alpha-D-glucosamine 1-phosphate(1-)  (intracellular)
   Genes: SACOL0543

5. acetyl-CoA:D-glucosamine-6-phosphate N-acetyltransferase, EC 2.3.1.4
   H(+) + CoA + N-acetyl-D-glucosamine 6-phosphate <-> acetyl-CoA(4-) + 2-ammonio-2-deoxy-D-glucopyranose 6-phosphate(1-)  (intracellular)
   Genes: SACOL0761

6. L-glutamine:D-fructose-6-phosphate isomerase (deaminating), EC 2.6.1.16
   L-glutamine zwitterion + beta-D-fructofuranose 6-phosphate(2-) <-> 2-ammonio-2-deoxy-D-glucopyranose 6-phosphate(1-) + L-glutamate  (intracellular)
   Genes: SACOL2145 or SACOL0616 or SACOL2189

7. D-glucosamine-6-phosphate aminohydrolase (ketol isomerizing), EC 3.5.99.6
   H2O + 2-ammonio-2-deoxy-D-glucopyranose 6-phosphate(1-) <-> NH4(+) + beta-D-fructofuranose 6-phosphate(2-)  (intracellular)
   Genes: SACOL0616 or SACOL2189 or SACOL2145

8. alpha-D-Glucose 6-phosphate ketol-isomerase, EC 5.3.1.9
   beta-D-fructofuranose 6-phosphate(2-) <-> alpha-D-glucose 6-phosphate(2-)  (intracellular)
   Genes: SACOL0966

9. Protein-N(pai)-phosphohistidine:sugar N(pai)-phosphotransferase, EC 2.7.1.69
   2 H(+) + alpha-D-glucose 6-phosphate(2-) + Protein histidine <-> D-glucopyranose + Protein N(pi)-phospho-L-histidine  (intracellular)
   Genes: SACOL0224 or SACOL1457

10. Protein-N(pai)-phosphohistidine:sugar N(pai)-phosphotransferase, EC 2.7.1.69
   2 H(+) + N-acetyl-beta-muramate 6-phosphate + Protein histidine <-> N-acetylmuramate + Protein N(pi)-phospho-L-histidine  (intracellular)
   Genes: SACOL1457

11. Protein-N(pai)-phosphohistidine:sugar N(pai)-phosphotransferase, EC 2.7.1.69
   2 H(+) + 2-ammonio-2-deoxy-D-glucopyranose 6-phosphate(1-) + Protein histidine <-> 2-ammonio-2-deoxy-D-glucopyranose + Protein N(pi)-phospho-L-histidine  (intracellular)
   Genes: SACOL0175 or SACOL2552

12. Protein-N(pai)-phosphohistidine:sugar N(pai)-phosphotransferase, EC 2.7.1.69
   2 H(+) + N-acetyl-D-glucosamine 6-phosphate + Protein histidine <-> N-acetyl-D-glucosamine + Protein N(pi)-phospho-L-histidine  (intracellular)
   Genes: SACOL1775

13. ATP:alpha-D-glucose 6-phosphotransferase, EC 2.7.1.1, 2.7.1.2
   H(+) + alpha-D-glucose 6-phosphate(2-) + ADP <-> ATP + alpha-D-glucose  (intracellular)
   Genes: SACOL1604

14. Polyphosphate:D-glucose 6-phosphotransferase, EC 2.7.1.63
   an oligophosphate + alpha-D-glucose <-> an oligophosphate + alpha-D-glucose 6-phosphate(2-)  (intracellular)
   Genes: SACOL1604

15. ATP:D-fructose 6-phosphotransferase, EC 2.7.1.1, 2.7.1.4
   H(+) + ADP + beta-D-fructofuranose 6-phosphate(2-) <-> beta-D-fructofuranose + ATP  (intracellular)
   Genes: SACOL2028

16. D-mannose-6-phosphate aldose-ketose-isomerase, EC 5.3.1.8
   beta-D-fructofuranose 6-phosphate(2-) <-> D-mannopyranose 6-phosphate(2-)  (intracellular)
   Genes: SACOL2135 or SACOL2664

17. N-Acetyl-D-glucosamine-6-phosphate amidohydrolase, EC 3.5.1.25
   H2O + N-acetyl-D-glucosamine 6-phosphate <-> acetate + 2-ammonio-2-deoxy-D-glucopyranose 6-phosphate(1-)  (intracellular)
   Genes: SACOL0761

18. D-Glucosamine 1-phosphate 1,6-phosphomutase, EC 5.4.2.10, 5.4.2.2
   alpha-D-glucosamine 1-phosphate(1-) <-> 2-ammonio-2-deoxy-D-glucopyranose 6-phosphate(1-)  (intracellular)
   Genes: SACOL2151

19. UDP-glucose 4-epimerase, EC 5.1.3.2
   UDP-D-glucose(2-) <-> UDP-alpha-D-galactose  (intracellular)
   Genes: SACOL0113 or SACOL0149

20. UDP-N-acetyl-D-glucosamine 2-epimerase, EC 3.2.1.-, 3.2.1.183, 5.1.3.14
   H2O + UDP-N-acetyl-alpha-D-glucosamine(2-) <-> H(+) + UDP + N-acetyl-alpha-D-mannosamine  (intracellular)
   Genes: SACOL0142 or SACOL0151 or SACOL2103

21. D-Mannitol:NAD+ 2-oxidoreductase, EC 4.1.3.3
   pyruvate + N-acetyl-alpha-D-mannosamine <-> N-acetylneuraminate  (intracellular)
   Genes: SACOL0312

22. UDP-N-acetyl-D-glucosamine 2-epimerase, EC 5.1.3.14
   UDP-N-acetyl-alpha-D-glucosamine(2-) <-> UDP-N-acetyl-alpha-D-mannosamine  (intracellular)
   Genes: SACOL0142 or SACOL0151 or SACOL2103

23. UDP-N-acetyl-D-mannosamine:NAD+ 1-oxidoreductase, EC 1.1.1.336
   H2O + 2 NAD(+) + UDP-N-acetyl-alpha-D-mannosamine <-> 3 H(+) + 2 NADH(2-) + UDP-N-acetyl-alpha-D-mannosaminouronate  (intracellular)
   Genes: SACOL0150

24. UDP-N-acetylmuramate:NADP+ oxidoreductase, EC 1.1.1.158
   H(+) + NADH(2-) + UDP-N-acetyl-3-O-(1-carboxylatovinyl)-alpha-D-glucosamine <-> UDP-N-acetyl-alpha-D-muramate + NAD(+)  (intracellular)
   Genes: SACOL0801

25. UDP-N-acetylmuramate:NADP+ oxidoreductase, EC 1.1.1.158
   H(+) + UDP-N-acetyl-3-O-(1-carboxylatovinyl)-alpha-D-glucosamine + NADPH <-> NADP(+) + UDP-N-acetyl-alpha-D-muramate  (intracellular)
   Genes: SACOL0801

26. Phosphoenolpyruvate:UDP-N-acetyl-D-glucosamine 1-carboxyvinyl-transferase, EC 2.5.1.7
   UDP-N-acetyl-alpha-D-glucosamine(2-) + phosphoenolpyruvate <-> UDP-N-acetyl-3-O-(1-carboxylatovinyl)-alpha-D-glucosamine + phosphate  (intracellular)
   Genes: SACOL2092 or SACOL2116

27. N-Acetyl-D-glucosamine 6-phosphate 2-epimerase, EC 5.1.3.9
   N-acetyl-D-glucosamine 6-phosphate <-> N-acetyl-D-mannosamine-6-phosphate  (intracellular)
   Genes: SACOL0315

28. N-acetylmuramate 6-phosphate hydro-lyase (N-acetyl-D-glucosamine 6-phosphate forming), EC 4.2.1.126
   (R)-lactate + N-acetyl-D-glucosamine 6-phosphate <-> N-acetyl-beta-muramate 6-phosphate + H2O  (intracellular)
   Genes: SACOL0177

Subsystem: Amino sugar and nucleotide sugar metabolism